Organism: Bos taurus
Category: Metabolic

## Summary
A triglyceride (TG, triacylglycerol, TAG, or triacylglyceride) is an ester derived from glycerol and three fatty acids. Triglycerides are the main constituents of body fat in humans and other animals, as well as vegetable fat. They are also present in the blood to enable the bidirectional transference of adipose fat and blood glucose from the liver, and are a major component of human skin oils (Wikipedia). De novo biosynthesis of triglycerides is also known as the phosphatidic acid pathway, and it is mainly associated with the liver and adipose tissue. All membrane-localized enzymes are coloured dark green in the image. First, dihydroxyacetone phosphate (or glycerone phosphate) from glycolysis is used by the cytosolic enzyme glycerol-3-phosphate dehydrogenase [NAD(+)] to synthesize sn-glycerol 3-phosphate. Second, the mitochondrial outer membrane enzyme glycerol-3-phosphate acyltransferase esterifies an acyl-group to the sn-1 position of sn-glycerol 3-phosphate to form 1-acyl-sn-glycerol 3-phosphate (lysophosphatidic acid or LPA). The next three steps are localized to the endoplasmic reticulum membrane. The enzyme 1-acyl-sn-glycerol-3-phosphate acyltransferase converts LPA into phosphatidic acid (1,2-diacyl-sn-glycerol 3-phosphate) by esterifying an acyl-group to the sn-2 position of the glycerol backbone. Next, magnesium-dependent phosphatidate phosphatase catalyzes the conversion of phosphatidic acid into diacylglycerol. Last, the enzyme diacylglycerol O-acyltransferase synthesizes triacylglycerol from diacylglycerol and a fatty acyl-CoA.

## Proteins
Glycerol-3-phosphate dehydrogenase [NAD(+)], cytoplasmic (GPD1, Q5EA88); Dihydroxyacetone phosphate acyltransferase (GNPAT, A4IF87); Lipin 1 (LPIN1, E1BPE8); Diacylglycerol O-acyltransferase 1 (DGAT1, Q8MK44); 1-acyl-sn-glycerol-3-phosphate acyltransferase alpha (AGPAT1, Q95JH2)

## Metabolites
Arachidonyl-CoA; Coenzyme A; DG(18:0/20:1(11Z)/0:0); Dihydroxyacetone phosphate; Glycerol 3-phosphate; Gondoyl-CoA; Hydrogen Ion; LPA(18:0/0:0); NAD; NADH; PA(18:0/20:1(11Z)); Phosphate; Stearoyl-CoA; TG(18:0/20:1(11Z)/20:4(5Z,8Z,11Z,14Z))[iso6]; Water

## Reactions
1. NADH + Dihydroxyacetone phosphate + Hydrogen Ion => NAD + Glycerol 3-phosphate; enzyme: Glycerol-3-phosphate dehydrogenase [NAD(+)], cytoplasmic (GPD1)
2. Stearoyl-CoA + Glycerol 3-phosphate => Coenzyme A + LPA(18:0/0:0); enzyme: Dihydroxyacetone phosphate acyltransferase (GNPAT)
3. Transport: LPA(18:0/0:0) [Mitochondrial Outer Membrane] => LPA(18:0/0:0) [Endoplasmic Reticulum Membrane]
4. LPA(18:0/0:0) + Gondoyl-CoA => Coenzyme A + PA(18:0/20:1(11Z)); enzyme: 1-acyl-sn-glycerol-3-phosphate acyltransferase alpha (AGPAT1)
5. Water + PA(18:0/20:1(11Z)) => Phosphate + DG(18:0/20:1(11Z)/0:0); enzyme: Lipin 1 (LPIN1)
6. Arachidonyl-CoA + DG(18:0/20:1(11Z)/0:0) => Coenzyme A + TG(18:0/20:1(11Z)/20:4(5Z,8Z,11Z,14Z))[iso6]; enzyme: Diacylglycerol O-acyltransferase 1 (DGAT1)

## Linked pathways
Glycolysis via Dihydroxyacetone phosphate

Pathway: De Novo Triacylglycerol Biosynthesis TG(18:0/20:1(11Z)/20:4(5Z,8Z,11Z,14Z)) (SMP0074716, PW075732)